# De Novo Triacylglycerol Biosynthesis TG(a-21:0/14:0/i-13:0) (SMP0037970, PW038874)

Organism: Homo sapiens
Category: Metabolic

## Summary
A triglyceride (TG, triacylglycerol, TAG, or triacylglyceride) is an ester derived from glycerol and three fatty acids. Triglycerides are the main constituents of body fat in humans and other animals, as well as vegetable fat. They are also present in the blood to enable the bidirectional transference of adipose fat and blood glucose from the liver, and are a major component of human skin oils. (Wikipedia) De novo biosynthesis of triglycerides is also known as the phosphatidic acid pathway, and it is mainly associated with the liver and adipose tissue. All membrane-localized enzymes are coloured dark green in the image. First, dihydroxyacetone phosphate (or glycerone phosphate) from glycolysis is used by the cytosolic enzyme glycerol-3-phosphate dehydrogenase [NAD(+)] to synthesize sn-glycerol 3-phosphate. Second, the mitochondrial outer membrane enzyme glycerol-3-phosphate acyltransferase esterifies an acyl-group to the sn-1 position of sn-glycerol 3-phosphate to form 1-acyl-sn-glycerol 3-phosphate (lysophosphatidic acid or LPA). The next three steps are localized to the endoplasmic reticulum membrane. The enzyme 1-acyl-sn-glycerol-3-phosphate acyltransferase converts LPA into phosphatidic acid (1,2-diacyl-sn-glycerol 3-phosphate) by esterifying an acyl-group to the sn-2 position of the glycerol backbone. Next, magnesium-dependent phosphatidate phosphatase catalyzes the conversion of phosphatidic acid into diacylglycerol. Last, the enzyme diacylglycerol O-acyltransferase synthesizes triacylglycerol from diacylglycerol and a fatty acyl-CoA.

## Proteins
Glycerol-3-phosphate acyltransferase 1, mitochondrial (GPAM, Q9HCL2); Glycerol-3-phosphate dehydrogenase [NAD(+)], cytoplasmic (GPD1, P21695); 1-acyl-sn-glycerol-3-phosphate acyltransferase alpha (AGPAT1, Q99943); Diacylglycerol O-acyltransferase 1 (DGAT1, O75907); Phosphatidate phosphatase LPIN1 (LPIN1, Q14693)

## Metabolites
Anteisoheneicosanoyl-CoA; Coenzyme A; DG(a-21:0/14:0/0:0); Dihydroxyacetone phosphate; Glycerol 3-phosphate; Hydrogen Ion; Isotridecanoyl-CoA; LPA(a-21:0/0:0); NAD; NADH; PA(a-21:0/14:0); Phosphate; TG(a-21:0/14:0/i-13:0); Tetradecanoyl-CoA; Water

## Steps
1. NADH + Dihydroxyacetone phosphate + Hydrogen Ion => NAD + Glycerol 3-phosphate; catalyst: Glycerol-3-phosphate dehydrogenase [NAD(+)], cytoplasmic (GPD1)
2. Anteisoheneicosanoyl-CoA + Glycerol 3-phosphate => Coenzyme A + LPA(a-21:0/0:0); catalyst: Glycerol-3-phosphate acyltransferase 1, mitochondrial (GPAM)
3. LPA(a-21:0/0:0) + Tetradecanoyl-CoA => Coenzyme A + PA(a-21:0/14:0); catalyst: 1-acyl-sn-glycerol-3-phosphate acyltransferase alpha (AGPAT1)
4. Water + PA(a-21:0/14:0) => DG(a-21:0/14:0/0:0) + Phosphate; catalyst: Phosphatidate phosphatase LPIN1 (LPIN1)
5. DG(a-21:0/14:0/0:0) + Isotridecanoyl-CoA => Coenzyme A + TG(a-21:0/14:0/i-13:0); catalyst: Diacylglycerol O-acyltransferase 1 (DGAT1)

## Linked pathways
Glycolysis via Dihydroxyacetone phosphate

## References
PMID 18238778, PMID 21873652, PMID 16214399, PMID 8944226, PMID 24549054, PMID 7772607, PMID 14702039, PMID 17974005